One subsystem of 160490.10 (emmamglass/Bacterial_Pathogens_GENRE_Database), a genome-scale metabolic model of Streptococcus pyogenes M1 GAS: 3 reactions and 3 genes.
The model file names no subsystems; reactions are grouped by the subsystem or pathway that their identifiers have in BiGG, VMH, KEGG or MetaCyc, so a group may be only a fragment of its pathway.
The model names genes by KEGG entries, such as too:C7K38_03785. These are probably homologs, not this organism's own genes.

1. Catechol:oxygen 2,3-oxidoreductase(decyclizing), EC 1.13.11.2
   Catechol + O2 => 2-Hydroxymuconic semialdehyde + H+  (cytosol)
   Genes: too:C7K38_03785 or spy:SPy_2103

2. 2,3-dihydroxybenzenesulfonate 2,3-dioxygenase, EC 1.13.11.2
   3-Sulfocatechol + H2O + O2 => 2 H+ + Sulfite + 2-Hydroxymuconate  (cytosol)
   Genes: too:C7K38_03785 or spy:SPy_2103

3. 4-oxalocrotonate tautomerase, EC 5.3.2.-, 5.3.2.6
   2-Hydroxymuconate <=> 4-Oxalocrotonate  (cytosol)
   Genes: spy:SPy_1139

Subsystem: Benzoate degradation